One subsystem of 1006543.3 (emmamglass/PATHGENN), a genome-scale metabolic model of Staphylococcus aureus subsp. aureus T0131: 4 reactions and 2 genes.
The model file names no subsystems; reactions are grouped by the subsystem or pathway that their identifiers have in BiGG, VMH, KEGG or MetaCyc, so a group may be only a fragment of its pathway.
Gene identifiers with a prefix, such as pbj:VN24_21995, appear to be sequence matches in KEGG and can belong to other species.

1. acetyl-CoA:2,4-diamino-6-nitrotoluene N-acetyltransferase, EC 2.3.1.5
   2,4-Diamino-6-nitrotoluene + Acetyl-CoA -> 4-Acetamido-2-amino-6-nitrotoluene + CoA  (cytosol)
   Genes: pbj:VN24_21995

2. rxn07804, EC 1.-.-.-
   Trinitrotoluene + 2 NADPH + 2 H+ <-> 4-Hydroxylamino-2,6-dinitrotoluene + H2O + 2 NADP  (cytosol)
   Genes: mmw:Mmwyl1_3894

3. rxn07807, EC 1.-.-.-
   2 NADH + 2 H+ + Trinitrotoluene <-> H2O + 2 NAD + 4-Hydroxylamino-2,6-dinitrotoluene  (cytosol)
   Genes: mmw:Mmwyl1_3894

4. rxn07832, EC 1.-.-.-
   2 NADH + 2 H+ + Trinitrotoluene <-> 2-Hydroxylamino-4,6-dinitrotoluene + H2O + 2 NAD  (cytosol)
   Genes: mmw:Mmwyl1_3894

Subsystem: Nitrotoluene degradation